Staphylococcus aureus subsp. aureus N315 (4less/SysBioProject): genome-scale metabolic model of Staphylococcus aureus subsp. aureus N315
File klaus_kleber.xml in the GitHub repository 4less/SysBioProject.
This is a metabolism model of Staphylococcus aureus subsp. aureus N315 in SBML format.
Redistribution and use of any part of this model from BiGG Models knowledge-base, with or without modification, are permitted provided that the following conditions are met: Redistributions of this SBML file must retain the above copyright notice, this list of conditions and the following disclaimer. Redistributions in a different form must reproduce the above copyright notice, this list of conditions and the following disclaimer in the documentation and/or other materials provided with the distribution. This model is distributed in the hope that it will be useful, but WITHOUT ANY WARRANTY; without even the implied warranty of MERCHANTABILITY or FITNESS FOR A PARTICULAR PURPOSE.
Redistributions of this SBML file must retain the above copyright notice, this list of conditions and the following disclaimer.
Redistributions in a different form must reproduce the above copyright notice, this list of conditions and the following disclaimer in the documentation and/or other materials provided with the distribution.
For specific licensing terms about this particular model and regulations of commercial use, see this model in BiGG Models knowledge-base.

The model has 421 reactions, 504 metabolites and 403 genes. Metabolites by compartment: cytosol 430, extracellular space 74.

Subsystems (reactions, genes):
- Transport: 86, 114
- Purine and Pyrimidine Biosynthesis: 54, 34
- Cofactor and Prosthetic Group Biosynthesis: 25, 25
- Amino Acid Metabolism: 24, 18
- Fatty Acid Degradation: 21, 6
- Tyrosine, Tryptophan, and Phenylalanine Metabolism: 17, 20
- Citric Acid Cycle: 14, 15
- Sterol Biosynthesis: 14, 12
- Lipid & Cell Wall Metabolism: 13, 3
- Fatty Acid Synthesis: 13, 2
- Cell Envelope Biosynthesis: 12, 10
- Pyruvate Metabolism: 11, 20
- Glycerolipid Metabolism: 10, 9
- Valine, Leucine, and Isoleucine Metabolism: 9, 9
- Nitrogen Metabolism: 8, 10
- Carbohydrate Metabolism: 7, 9
- Riboflavin Metabolism: 7, 4
- Oxidative Phosphorylation: 7, 13
- Fructose and Mannose Metabolism: 7, 10
- Vitamins & Cofactor Biosynthesis: 6, 5
- Other Amino Acid Metabolism: 5, 4
- Pentose Phosphate Pathway: 5, 5
- Glycine and Serine Metabolism: 5, 4
- Galactose metabolism: 3, 4
- Aminosugar Metabolism: 3, 3
- Glyoxylate Metabolism: 3, 5
- Nucleotide Metabolism: 3, 3
- Thiamine Metabolism: 3, 4
- Histidine Metabolism: 3, 2
- Glycolysis/Gluconeogenesis: 2, 2
- Alanine and Aspartate Metabolism: 2, 2
- Central Metabolism: 2, 10
- Starch and Sucrose Metabolism: 2, 1
- Quinone Biosynthesis: 2, 2
- Alternate Carbon Metabolism: 2, 2
- Peptidoglycan Metabolism: 2, 2
- Urea Cycle: 1, 1
- Energy Metabolism: 1, 2
- Methane Metabolism: 1, 1
- Arginine and Proline Metabolism: 1, 1
- Threonine and Lysine Metabolism: 1, 1
- Fatty Acid  Biosynthesis: 1, 1
- NAD Biosynthesis: 1, 1
- Pantothenate and CoA Biosynthesis: 1, 1
- Folate Metabolism: 1, 1